One subsystem of 121 (SBRG/bigg_models), a genome-scale metabolic model of an organism or community that the file does not name: 16 reactions and 15 genes.

reaction | equation | compartment | EC | gene rule | PMID
Dihydroxy-acid dehydratase (2,3-dihydroxy-3-methylbutanoate) | (R)-2,3-Dihydroxy-3-methylbutanoate -> H2O + 3-Methyl-2-oxobutanoate | cytosol | 4.2.1.9 | E2348C_4073 | -
2-isopropylmalate synthase | 3-Methyl-2-oxobutanoate + Acetyl-CoA + H2O -> Coenzyme A + 3-Carboxy-3-hydroxy-4-methylpentanoate + H+ | cytosol | 2.3.3.13 | E2348C_0079 | -
2-isopropylmalate hydratase | 2-Isopropylmaleate + H2O <-> 3-Carboxy-3-hydroxy-4-methylpentanoate | cytosol | 4.2.1.33 | E2348C_0076 and E2348C_0077 | -
Valine transaminase | 2-Oxoglutarate + L-Valine <-> 3-Methyl-2-oxobutanoate + L-Glutamate | cytosol | 2.6.1.42, 2.6.1.6 | E2348C_4072 | -
Valine-pyruvate aminotransferase | L-Alanine + 3-Methyl-2-oxobutanoate <-> Pyruvate + L-Valine | cytosol | 2.6.1.66 | E2348C_3824 | -
2-aceto-2-hydroxybutanoate synthase | H+ + Pyruvate + 2-Oxobutanoate -> CO2 + (S)-2-Aceto-2-hydroxybutanoate | cytosol | 2.2.1.6 | (E2348C_3985 and E2348C_3986) or (E2348C_0082 and E2348C_0083) | -
Ketol-acid reductoisomerase (2-Acetolactate) | (S)-2-Aceto-2-hydroxybutanoate + H+ + Nicotinamide adenine dinucleotide phosphate - reduced <-> (R)-2,3-Dihydroxy-3-methylpentanoate + Nicotinamide adenine dinucleotide phosphate | cytosol | 1.1.1.86 | E2348C_4076 | -
Dihydroxy-acid dehydratase (2,3-dihydroxy-3-methylpentanoate) | (R)-2,3-Dihydroxy-3-methylpentanoate -> H2O + (S)-3-Methyl-2-oxopentanoate | cytosol | 4.2.1.9 | E2348C_4073 | -
Isoleucine transaminase | 2-Oxoglutarate + L-Isoleucine <-> (S)-3-Methyl-2-oxopentanoate + L-Glutamate | cytosol | 2.6.1.42 | E2348C_4072 | -
Leucine transaminase (irreversible) | L-Glutamate + 4-Methyl-2-oxopentanoate -> 2-Oxoglutarate + L-Leucine | cytosol | 2.6.1.42, 2.6.1.6, 2.6.1.67 | E2348C_4072 or E2348C_4369 | -
Acetolactate synthase | 2 Pyruvate + H+ -> CO2 + (S)-2-Acetolactate | cytosol | 2.2.1.6 | (E2348C_3985 and E2348C_3986) or (E2348C_0082 and E2348C_0083) | -
Ketol-acid reductoisomerase (2,3-dihydroxy-3-methylbutanoate) | Nicotinamide adenine dinucleotide phosphate + (R)-2,3-Dihydroxy-3-methylbutanoate <-> Nicotinamide adenine dinucleotide phosphate - reduced + H+ + (S)-2-Acetolactate | cytosol | 1.1.1.383, 1.1.1.86 | E2348C_4076 | -
3-isopropylmalate dehydrogenase | Nicotinamide adenine dinucleotide + 3-Carboxy-2-hydroxy-4-methylpentanoate -> Nicotinamide adenine dinucleotide - reduced + H+ + 3-Carboxy-4-methyl-2-oxopentanoate | cytosol | 1.1.1.85 | E2348C_0078 | -
2-Oxo-4-methyl-3-carboxypentanoate decarboxylation | H+ + 3-Carboxy-4-methyl-2-oxopentanoate -> CO2 + 4-Methyl-2-oxopentanoate | cytosol | 1.1.1.85 | none (spontaneous) | -
3-isopropylmalate dehydratase | 3-Carboxy-2-hydroxy-4-methylpentanoate <-> H2O + 2-Isopropylmaleate | cytosol | 4.2.1.33 | E2348C_0076 and E2348C_0077 | -
L-threonine deaminase | L-Threonine -> 2-Oxobutanoate + Ammonium | cytosol | 4.3.1.19 | E2348C_3407 or E2348C_4074 | -

Subsystem: Valine, Leucine, and Isoleucine Metabolism